One subsystem of eciCW773-isozyme (HanhanXioyoge/ECOMAP), a genome-scale metabolic model of Corynebacterium glutamicum ATCC 13032: 10 reactions and 7 genes.
The model file names no subsystems; reactions are grouped by the subsystem or pathway that their identifiers have in BiGG, VMH, KEGG or MetaCyc, so a group may be only a fragment of its pathway.

reaction | equation | compartment | EC | gene rule | PMID
Formate-hydrogen lyase | Formate + H+ + 0.701221 prot_pool => CO2 + H2 | cytosol | - | Cgl1512 and Cgl2570 and Cgl2355 | - Closed in the default model.
oxaloacetate decarboxylase | H+ + Oxaloacetate => CO2 + Pyruvate | cytosol | 4.1.1.3 | - | -
D-lactate dehydrogenase (reversible) | H+ + NADH + Pyruvate + 0.000610374 prot_pool => D-Lactate + NAD+ | cytosol | 1.1.1.28 | Cgl0901 | -
D-lactate dehydrogenase | D-Lactate + NAD+ + 0.000610374 prot_pool => H+ + NADH + Pyruvate | cytosol | 1.1.1.28 | Cgl0901 | -
acetaldehyde dehydrogenase (acetylating) | Acetaldehyde + CoA + NAD+ + 0.627713 prot_pool => Acetyl-CoA + H+ + NADH | cytosol | 1.2.1.10 | Cgl0319 | -
acetaldehyde dehydrogenase (acetylating) (reversible) | Acetyl-CoA + H+ + NADH + 0.627713 prot_pool => Acetaldehyde + CoA + NAD+ | cytosol | 1.2.1.10 | Cgl0319 | -
phosphotransacetylase | Acetyl-CoA + Phosphate + 0.00217519 prot_pool => Acetyl phosphate + CoA | cytosol | 2.3.1.8 | Cgl2753 | -
acetate kinase (reversible) | Acetyl phosphate + ADP + 0.00665 prot_pool => Acetate + ATP | cytosol | 2.7.2.1 | Cgl2752 | -
acetate kinase | Acetate + ATP + 0.01596 prot_pool => Acetyl phosphate + ADP | cytosol | 2.7.2.1 | Cgl2752 | -
phosphotransacetylase (reversible) | Acetyl phosphate + CoA + 0.001886 prot_pool => Acetyl-CoA + Phosphate | cytosol | 2.3.1.8 | Cgl2753 | -

Genes: Cgl0319, Cgl2752, Cgl1512, Cgl2570, Cgl2355, Cgl0901, Cgl2753

Subsystem: Pyruvate metabolism